One subsystem of SRR9222068.asm1 (Gibbons-Lab/2021_microbiome_course_data), a genome-scale metabolic model of an organism or community that the file does not name: 3 reactions and 3 genes.
The model file names no subsystems; reactions are grouped by the subsystem or pathway that their identifiers have in BiGG, VMH, KEGG or MetaCyc, so a group may be only a fragment of its pathway.

- N-Acetyl-D-glucosamine 1-phosphate + UTP + H+ -> Diphosphate + UDP-N-acetyl-D-glucosamine in the cytosol. UDP-N-acetylglucosamine diphosphorylase, encoded by k79_102_58.
- Phosphoenolpyruvate + UDP-N-acetyl-D-glucosamine -> Phosphate + UDP-N-acetyl-3-O-(1-carboxyvinyl)-D-glucosamine in the cytosol. UDP-N-acetylglucosamine 1-carboxyvinyltransferase, encoded by k79_13_30.
- Undecaprenyl-diphospho-N-acetylmuramoyl-L-alanyl-gamma-D-glutamyl-L-lysyl-D-alanyl-D-alanine + UDP-N-acetyl-D-glucosamine <-> Undecaprenyl-diphospho-N-acetylmuramoyl-(N-acetylglucosamine)-L-alanyl-gamma-D-glutamyl-L-lysyl-D-alanyl-D-alanine + UDP + H+ in the cytosol. UDP-N-acetylglucosamine-N-acetylmuramyl-(pentapeptide)pyrophosphoryl-undecaprenol N-acetylglucosamine transferase, encoded by k79_122_18.

Subsystem: Cell Wall/Membrane/Envelope Metabolism